One subsystem of Path2Models BMID000000141574, a genome-scale metabolic model of Bacillus megaterium (strain DSM 319): 8 reactions and 17 genes.
The model assigns no subsystems; reactions are grouped by the KEGG pathway of their KEGG reaction, so a group may be only a fragment of its pathway. Arrows are two-way because the pipeline did not curate directions.

1. R07765, EC 1.3.1.93
   H(+) + NADH(2-) + (2E)-Octadecenoyl-[acp] <-> Octadecanoyl-[acyl-carrier protein] + NAD(+)  (intracellular)
   Genes: BMD_3353

2. R07764, EC 4.2.1.134
   H2O + (2E)-Octadecenoyl-[acp] <-> 3-Hydroxyoctadecanoyl-[acp]  (intracellular)
   Genes: BMD_5123

3. R07763, EC 1.1.1.100
   H(+) + 3-Oxostearoyl-[acp] + NADPH <-> 3-Hydroxyoctadecanoyl-[acp] + NADP(+)  (intracellular)
   Genes: BMD_0641 or BMD_1253 or BMD_1290 or BMD_1639 or BMD_1976 or BMD_2704 or BMD_3454 or BMD_3714 or BMD_4112 or BMD_4208

4. R07759, EC 1.1.1.-, 1.1.1.211, 1.1.1.330
   H(+) + 3-oxooctadecanoyl-CoA(4-) + NADPH <-> 3-hydroxyoctadecanoyl-CoA(4-) + NADP(+)  (intracellular)
   Genes: BMD_0641 or BMD_1253 or BMD_1290 or BMD_1639 or BMD_1976 or BMD_2704 or BMD_3454 or BMD_3714 or BMD_4112 or BMD_4208

5. R07760, EC 4.2.1.-, 4.2.1.134, 4.2.1.17, 4.2.1.74
   H2O + trans-2-octadecenoyl-CoA(4-) <-> 3-hydroxyoctadecanoyl-CoA(4-)  (intracellular)

6. R07762, EC 2.3.1.179, 2.3.1.199, 2.3.1.41
   CO(2) + 3-Oxostearoyl-[acp] + holo-[acyl-carrier protein] <-> carboxyacetyl-[acyl-carrier protein] + palmitoyl-[acyl-carrier protein]  (intracellular)
   Genes: BMD_0697

7. Palmitoyl-CoA hydrolase, EC 3.1.2.2, 3.1.2.22
   H2O + palmitoyl-CoA <-> H(+) + palmitate + CoA  (intracellular)
   Genes: BMD_0612 or BMD_2317 or BMD_4720

8. steroyl-CoA,hydrogen-donor:oxygen oxidoreductase, EC 1.14.19.1
   2 H(+) + 2 ferrocytochrome b5 + stearoyl-CoA(4-) + dioxygen <-> 2 ferricytochrome b5 + 2 H2O + oleoyl-CoA(4-)  (intracellular)
   Genes: MetaCyc_GIVX_1474_MONOMER

Subsystem: Biosynthesis of unsaturated fatty acids